Carbohydrates and related molecules in Weissella viridescens DSM 20410
Subsystem of EMBL GEMs Weissella viridescens DSM 20410, a genome-scale metabolic model of Weissella viridescens DSM 20410. It holds 4 reactions and 3 genes.
The model file names no subsystems; reactions are grouped by the subsystem or pathway that their identifiers have in BiGG, VMH, KEGG or MetaCyc, so a group may be only a fragment of its pathway.

1. Arabinose reductase (ARABRr), EC 1.1.1.2, 1.1.1.21
   L-Arabinose + H+ + NADPH ⇌ NADP+ + L Arabinitol  (cytosol)
   Genes: WP_057745544.1

2. Glyoxalate carboligase (GLXCBL), EC 4.1.1.47
   2 Glyoxylate + H+ → CO2 + 2 Hydroxy 3 oxopropanoate  (cytosol)
   Genes: spxB

3. 2 hydroxy 3 oxopropionate reductase  NAD (HOXPRx), EC 1.1.1, 1.1.1.60
   (R)-Glycerate + NAD+ ⇌ H+ + NADH + 2 Hydroxy 3 oxopropanoate  (cytosol)

4. Gluconokinase (GNKr), EC 2.7.1.12
   ATP + D Gluconate → 6-Phospho-D-gluconate + ADP + H+  (cytosol)
   Genes: WP_057746906.1